1261071.4 (emmamglass/Gardnerella_Pangenome): Pyrimidine metabolism
Organism: Gardnerella vaginalis JCP8522
38 reactions and 52 genes.
The model file names no subsystems; reactions are grouped by the subsystem or pathway that their identifiers have in BiGG, VMH, KEGG or MetaCyc, so a group may be only a fragment of its pathway.
Identifiers like stek:AXG53_12625 are KEGG genes, often of other species, which seem to stand in for this genome's matching genes.

- PPi -> dCTP in the cytosol. Deoxycytidine Triphosphate:Dna Deoxynucleotidyltransferase (Dna-Directed) (EC 2.7.7.7), encoded by stek:AXG53_12625 or gvg:HMPREF0421_20270 or sti:Sthe_0940 or gvg:HMPREF0421_20519 or hho:HydHO_0530 or gvg:HMPREF0421_21184 or gvh:HMPREF9231_0991 or sphd:HY78_02190 or gvh:HMPREF9231_0826 or gvh:HMPREF9231_1326 or gvh:HMPREF9231_0002 or lsj:LSJ_0813c.
- H2O + H+ + dCTP <-> NH3 + dUTP in the cytosol. Dctp Deaminase (EC 3.5.4.13), encoded by gvh:HMPREF9231_0072.
- dUTP + H2O -> dUMP + PPi + 2 H+ in the cytosol. Dutp Pyrophosphatase (EC 3.6.1.19, 3.6.1.23), encoded by gvh:HMPREF9231_1158 or cst:CLOST_0588 or gvg:HMPREF0421_20624.
- 5-10-Methylenetetrahydrofolate + dUMP -> dTMP + Dihydrofolate in the cytosol. 5,10-Methylenetetrahydrofolate:dUMP C-methyltransferase (EC 2.1.1.45), encoded by gvg:HMPREF0421_20547.
- ATP + H+ + dTMP <-> dTDP + ADP in the cytosol. Thymidylate Kinase (EC 2.7.4.12, 2.7.4.13, 2.7.4.9), encoded by gvg:HMPREF0421_20269.
- H2O + dTMP -> Thymidine + Phosphate in the cytosol. 5'-nucleotidase (dTMP) (EC 3.1.3.35, 3.1.3.5), encoded by bih:BIP78_1623.
- ATP + H+ + dUMP <-> ADP + dUDP in the cytosol. ATP:dUMP phosphotransferase (EC 2.7.4.4, 2.7.4.9), encoded by gvg:HMPREF0421_20269.
- UDP + trdrd <-> dUDP + H2O + trdox in the cytosol. 2'-Deoxyuridine 5'-diphosphate:oxidized-thioredoxin (EC 1.17.4.1), encoded by gvh:HMPREF9231_0189 or gva:HMPREF0424_0176 or jpo:G7058_09485 or mev:Metev_0772.
- trdox + NADPH + H+ <-> trdrd + NADP in the cytosol. Thioredoxin Reductase (Nadph) (EC 1.6.4.5, 1.8.1.9), encoded by tsm:ASU32_13775 or cmr:Cycma_1744 or gvg:HMPREF0421_20118 or psyh:D0S48_18060.
- CDP + trdrd <-> dCDP + H2O + trdox in the cytosol. 2'-Deoxycytidine diphosphate:oxidized-thioredoxin 2'-oxidoreductase (EC 1.17.4.1), encoded by gvh:HMPREF9231_0189 or gva:HMPREF0424_0176 or jpo:G7058_09485 or mev:Metev_0772.
- dCMP + ATP + H+ <-> ADP + dCDP in the cytosol. Cytidylate Kinase (EC 2.7.4.14, 2.7.4.25), encoded by oek:FFI11_013145.
- H2O + dUMP -> Phosphate + Deoxyuridine in the cytosol. 5'-Nucleotidase (Dump) (EC 3.1.3.5), encoded by bih:BIP78_1623.
- Deoxyuridine + Phosphate <-> deoxyribose-1-phosphate + Uracil in the cytosol. deoxyuridine:orthophosphate 2-deoxy-D-ribosyltransferase (EC 2.4.2.1, 2.4.2.23, 2.4.2.3), encoded by psyt:DSAG12_03462.
- Uracil + PRPP -> PPi + H+ + UMP in the cytosol. UMP diphosphorylase (EC 2.4.2.9), encoded by gvg:HMPREF0421_20089.
- UMP + ATP + H+ <-> ADP + UDP in the cytosol. Ump Kinase (EC 2.7.4.14, 2.7.4.22, 2.7.4.4), encoded by oek:FFI11_013145 or gvg:HMPREF0421_20809.
- H2O + UMP -> Phosphate + Uridine in the cytosol. Rxnqt-4150 (EC 3.1.3.5), encoded by bih:BIP78_1623.
- Uridine + Phosphate <-> Uracil + Ribose 1-phosphate in the cytosol. Uridine:Phosphate Alpha-D-Ribosyltransferase (EC 2.4.2.2, 2.4.2.3), encoded by psyt:DSAG12_03462.
- PPi -> TTP in the cytosol. Deoxythymidine Triphosphate:Dna Deoxynucleotidyltransferase (Dna-Directed) (EC 2.7.7.7), encoded by stek:AXG53_12625 or gvg:HMPREF0421_20270 or sti:Sthe_0940 or gvg:HMPREF0421_20519 or hho:HydHO_0530 or gvg:HMPREF0421_21184 or gvh:HMPREF9231_0991 or sphd:HY78_02190 or gvh:HMPREF9231_0826 or gvh:HMPREF9231_1326 or gvh:HMPREF9231_0002 or lsj:LSJ_0813c.
- CMP + ATP + H+ <-> ADP + CDP in the cytosol. Cytidylate Kinase (EC 2.7.4.14, 2.7.4.25), encoded by oek:FFI11_013145.
- H2O + CMP <-> Cytosine + alpha-D-Ribose 5-phosphate in the cytosol. Cytidine-5'-Monophosphate Phosphoribohydrolase (EC 3.2.2.10), encoded by prag:EKN56_03970.
- H2O + H+ + Cytosine -> NH3 + Uracil in the cytosol. Cytosine aminohydrolase (EC 3.5.4.1), encoded by nma:NMA1129.
- Orotidylic acid + H+ -> CO2 + UMP in the cytosol. ODCase (EC 4.1.1.23), encoded by gvg:HMPREF0421_20759 or gvg:HMPREF0421_20750.
- PPi -> UTP in the cytosol. UTP:RNA uridylyltransferase (EC 2.7.7.48, 2.7.7.52, 2.7.7.6), encoded by gvg:HMPREF0421_21209 or gvh:HMPREF9231_0803 or gvg:HMPREF0421_21258 or gvg:HMPREF0421_21208.
- H2O + CTP + H+ <-> NH3 + UTP in the cytosol. CTP aminohydrolase (EC 3.5.4.13), encoded by gvh:HMPREF9231_0072.
- H2O + ATP + L-Glutamine + UTP -> ADP + Phosphate + L-Glutamate + CTP + 2 H+ in the cytosol. CTP synthase (EC 6.3.4.2), encoded by gvg:HMPREF0421_21084.
- ATP + NH3 + UTP -> ADP + Phosphate + CTP + 2 H+ in the cytosol. Utp:Ammonia Ligase (Adp-Forming) (EC 6.3.4.2), encoded by gvg:HMPREF0421_21084.
- PPi -> CTP in the cytosol. Ctp:Rna Cytidylyltransferase (Dna-Directed) (EC 2.7.7.48, 2.7.7.6), encoded by gvg:HMPREF0421_21209 or gvh:HMPREF9231_0803 or gvg:HMPREF0421_21258 or gvg:HMPREF0421_21208.
- UppppU + H2O -> UTP + H+ + UMP in the cytosol. P1,P4-Bis(5'-Uridyl)-Tetraphosphate Uridylohydrolase (EC 3.6.1.17), encoded by pas:Pars_2202.
- H2CO3 + H2O + 2 ATP + L-Glutamine -> Carbamoylphosphate + 2 ADP + Phosphate + L-Glutamate + 2 H+ in the cytosol. CARBPSYN-RXN (EC 6.3.5.5), encoded by gvg:HMPREF0421_20758 or haxi:HAALTHF_04080n or gvg:HMPREF0421_20757.
- L-Aspartate + Carbamoylphosphate -> Phosphate + H+ + N-Carbamoyl-L-aspartate in the cytosol. ASPCARBTRANS-RXN (EC 2.1.3.2), encoded by gvg:HMPREF0421_20748.
- N-Carbamoyl-L-aspartate + H+ <-> H2O + S-Dihydroorotate in the cytosol. Dihydroorotase (EC 3.5.2.3), encoded by gvg:HMPREF0421_20749.
- S-Dihydroorotate + NAD <-> Orotate + NADH + H+ in the cytosol. (S)-Dihydroorotate:Nad+ Oxidoreductase (EC 1.3.1.14, 1.3.3.2), encoded by tsu:Tresu_2513 or gvg:HMPREF0421_20752.
- PPi + H+ + Orotidylic acid <-> PRPP + Orotate in the cytosol. OPRT (EC 2.4.2.10), encoded by bla:BLA_0674 or gva:HMPREF0424_0921.
- Chinone + S-Dihydroorotate <-> Quinol + Orotate in the cytosol. (S)-dihydroorotate:quinone oxidoreductase (EC 1.3.5.2), encoded by gvh:HMPREF9231_1161.
- 5-Methylcytosine + H2O + H+ <-> Thymine + NH3 in the cytosol. 5-Methylcytosine aminohydrolase (EC 3.5.4.1), encoded by nma:NMA1129.
- Pseudouridine + ATP <-> Pseudouridine 5'-phosphate + ADP + H+ in the cytosol. ATP:pseudouridine 5'-phosphotransferase (EC 2.7.1.83), encoded by gvg:HMPREF0421_21148.
- H2O + dCMP -> Deoxycytidine + Phosphate in the cytosol. 5'-Nucleotidase (Dcmp) (EC 3.1.3.-, 3.1.3.5), encoded by bih:BIP78_1623.
- H2O + CMP -> Cytidine + Phosphate in the cytosol. Cytidine-5'-Monophosphate Phosphohydrolase (EC 3.1.3.5, 3.1.3.91), encoded by bih:BIP78_1623.

Genes: tsm:ASU32_13775, cmr:Cycma_1744, gvg:HMPREF0421_20118, psyh:D0S48_18060, stek:AXG53_12625, gvg:HMPREF0421_20270, sti:Sthe_0940, gvg:HMPREF0421_20519, hho:HydHO_0530, gvg:HMPREF0421_21184, gvh:HMPREF9231_0991, sphd:HY78_02190, gvh:HMPREF9231_0826, gvh:HMPREF9231_1326, gvh:HMPREF9231_0002, lsj:LSJ_0813c, gvh:HMPREF9231_0189, gva:HMPREF0424_0176, jpo:G7058_09485, mev:Metev_0772, oek:FFI11_013145, gvg:HMPREF0421_20809, tsu:Tresu_2513, gvg:HMPREF0421_20752, prag:EKN56_03970, gvg:HMPREF0421_20759, gvg:HMPREF0421_20750, gvh:HMPREF9231_1158, cst:CLOST_0588, gvg:HMPREF0421_20624, gvg:HMPREF0421_20547, gvg:HMPREF0421_21209, gvh:HMPREF9231_0803, gvg:HMPREF0421_21258, gvg:HMPREF0421_21208, pas:Pars_2202, gvh:HMPREF9231_0072, gvg:HMPREF0421_20758, haxi:HAALTHF_04080n, gvg:HMPREF0421_20757, gvg:HMPREF0421_21084, gvg:HMPREF0421_20089, gvg:HMPREF0421_20749, nma:NMA1129, psyt:DSAG12_03462, bla:BLA_0674, gva:HMPREF0424_0921, gvg:HMPREF0421_21148, gvh:HMPREF9231_1161, gvg:HMPREF0421_20748, gvg:HMPREF0421_20269, bih:BIP78_1623